Thiamine metabolism in Gardnerella vaginalis
Subsystem of 2702.492 (emmamglass/bacterialvaginosis_interactions), a genome-scale metabolic model of Gardnerella vaginalis. It holds 7 reactions and 5 genes.
The model file names no subsystems; reactions are grouped by the subsystem or pathway that their identifiers have in BiGG, VMH, KEGG or MetaCyc, so a group may be only a fragment of its pathway.
The model names genes by KEGG entries, such as gva:HMPREF0424_1286. These are probably homologs, not this organism's own genes.

- Glycine -> Iminoglycine + 2 H+ in the cytosol. glycine oxidase (EC 1.4.3.19), encoded by gva:HMPREF0424_1286.
- Toxopyrimidine + ATP <-> ADP + H+ + 4-Amino-5-phosphomethyl-2-methylpyrimidine in the cytosol. Hydroxymethylpyrimidine Kinase (Phosphorylating) (EC 2.7.1.49), encoded by gva:HMPREF0424_1159.
- 4-Amino-5-phosphomethyl-2-methylpyrimidine + ATP <-> 4-Amino-2-methyl-5-diphosphomethylpyrimidine + ADP in the cytosol. Hydroxymethylpyrimidine Phosphokinase (EC 2.7.4.7), encoded by gva:HMPREF0424_1159.
- 4-Methyl-5--2-hydroxyethyl-thiazole + ATP <-> 4-Methyl-5--2-phosphoethyl-thiazole + ADP + H+ in the cytosol. Hydroxyethylthiazole Kinase (EC 2.7.1.50), encoded by gva:HMPREF0424_1158.
- Thiamine phosphate + H2O -> Thiamin + Phosphate + H+ in the cytosol. Rxnqt-4191.D (EC 3.1.3.-, 3.1.3.100, 3.1.3.2), encoded by psuu:Psuf_007680.
- ATP + Thiamin <-> AMP + TPP + H+ in the cytosol. Thiamine Pyrophosphokinase (EC 2.7.6.2), encoded by gva:HMPREF0424_0473.
- TPP + H2O <-> Phosphate + H+ + Thiamine phosphate in the cytosol. Thiamin Diphosphate Phosphohydrolase (EC 3.6.1.15), encoded by psuu:Psuf_007680.

Genes: gva:HMPREF0424_1286, psuu:Psuf_007680, gva:HMPREF0424_1159, gva:HMPREF0424_0473, gva:HMPREF0424_1158